Terpenoid backbone biosynthesis in Borreliella garinii
Subsystem of KBase model GCF_001922545.1, a genome-scale metabolic model of Borreliella garinii. It holds 10 reactions and 6 genes.
The model file names no subsystems; reactions are grouped by the subsystem or pathway that their identifiers have in BiGG, VMH, KEGG or MetaCyc, so a group may be only a fragment of its pathway.

reaction | equation | compartment | EC | gene rule | PMID
(R)-Mevalonate:NADP+ oxidoreductase (CoA acylating) | 2 NADPH + 2 H+ + HMG-CoA => 2 NADP + CoA + Mevalonic acid | cytosol | 1.1.1.34 | - | -
ATP:(R)-mevalonate 5-phosphotransferase | ATP + Mevalonic acid <=> ADP + H+ + 5-phosphomevalonate | cytosol | 2.7.1.36 | BLA33_RS00795 | -
ATP:(R)-5-phosphomevalonate phosphotransferase | ATP + H+ + 5-phosphomevalonate <=> ADP + 5-diphosphomevalonate | cytosol | 2.7.4.2 | BLA33_RS00800 | -
ATP:(R)-5-diphosphomevalonate carboxy-lyase (adding ATP; isopentenyl-diphosphate-forming) | ATP + 5-diphosphomevalonate => ADP + Phosphate + CO2 + Isopentenyldiphosphate | cytosol | 4.1.1.33 | BLA33_RS00805 | -
trans,trans-Farnesyl-diphosphate:isopentenyl-diphosphate farnesyltranstransferase | Isopentenyldiphosphate + Farnesyldiphosphate => PPi + H+ + Geranylgeranyl diphosphate | cytosol | 2.5.1.29 | BLA33_RS02730 | -
Isopentenyl-diphosphate delta3-delta2-isomerase | Isopentenyldiphosphate <=> DMAPP | cytosol | 5.3.3.2 | BLA33_RS00815 | -
Dimethylallyl-diphosphate:isopentenyl-diphosphate | Isopentenyldiphosphate + DMAPP => PPi + H+ + Geranyldiphosphate | cytosol | 2.5.1.1 | BLA33_RS02730 | -
Geranyl-diphosphate:isopentenyl-diphosphate geranyltrans-transferase | Isopentenyldiphosphate + Geranyldiphosphate => PPi + H+ + Farnesyldiphosphate | cytosol | 2.5.1.10 | BLA33_RS02730 | -
Undecaprenyl diphosphate synthase | 8 Isopentenyldiphosphate + Farnesyldiphosphate <=> 8 PPi + 8 H+ + Bactoprenyl diphosphate | cytosol | 2.5.1.31 | BLA33_RS03685 | -
(2E,6E)-farnesyl-diphosphate:isopentenyl-diphosphate farnesyltranstransferase (adding 3 isopentenyl units) | 3 Isopentenyldiphosphate + Farnesyldiphosphate => 3 PPi + 3 H+ + all-trans-Hexaprenyl diphosphate | cytosol | 2.5.1.83 | - | -

Genes: BLA33_RS02730, BLA33_RS00815, BLA33_RS00805, BLA33_RS00795, BLA33_RS00800, BLA33_RS03685